output_orthofinder_from_HS (PaulineGHG/aucomana): guadinomine B biosynthesis
Organism: an organism or community that the file does not name
3 reactions and 4 genes.

1. carbamoyl-phosphate synthase
   hydrogencarbonate + ATP => carboxyphosphate + ADP  (cytosol)
   Genes: (EC042_0034) or (EC042_0035)

2. carbamoyl-phosphate synthase
   carboxyphosphate + ammonium => carbamate + phosphate + 2 H+  (cytosol)
   Genes: (EC042_0034) or (EC042_0035)

3. carbamate kinase
   carbamate + ATP <=> carbamoyl phosphate + ADP  (cytosol)
   Genes: (EC042_3085) or (EC042_0034) or (EC042_0035) or (EC042_0564)

Genes: EC042_3085, EC042_0034, EC042_0035, EC042_0564